Pyrimidine metabolism in Herbaspirillum seropedicae
Subsystem of 964.22 (emmamglass/ProbioticsAndWomensHealth), a genome-scale metabolic model of Herbaspirillum seropedicae. It holds 49 reactions and 51 genes.
The model file names no subsystems; reactions are grouped by the subsystem or pathway that their identifiers have in BiGG, VMH, KEGG or MetaCyc, so a group may be only a fragment of its pathway.
Identifiers like hse:Hsero_1222 are KEGG genes, often of other species, which seem to stand in for this genome's matching genes.

1. 3-Hydroxypropionate:Nadp+ Oxidoreductase (rxn16149_c), EC 1.1.1.-, 1.1.1.298
   Hydracrylic acid + NADP <=> 3-Oxopropanoate + NADPH + H+  (cytosol)
   Genes: hse:Hsero_1222 or mms:mma_2462 or kit:CFP65_4742 or nib:GU926_07465

2. ATP:UDP phosphotransferase (rxn33550_c), EC 2.7.4.6
   UDP + ATP <=> UTP + ADP  (cytosol)
   Genes: hse:Hsero_2956

3. CTP synthase (rxn33242_c), EC 6.3.4.2
   H2O + ATP + L-Glutamine + UTP => ADP + Phosphate + L-Glutamate + CTP + 2 H+  (cytosol)
   Genes: hse:Hsero_2772

4. ATP:CDP phosphotransferase (rxn32981_c), EC 2.7.4.6
   CDP + ATP <=> CTP + ADP  (cytosol)
   Genes: hse:Hsero_2956

5. Ctp Diphosphohydrolase (Diphosphate-Forming) (rxn00367_c), EC 3.6.1.-, 3.6.1.65, 3.6.1.8
   CTP + H2O => PPi + CMP + 2 H+  (cytosol)
   Genes: hco:LOKO_01610

6. CTP aminohydrolase (rxn00407_c), EC 3.5.4.13
   H2O + CTP + H+ <=> NH3 + UTP  (cytosol)
   Genes: hse:Hsero_3455

7. Utp:Ammonia Ligase (Adp-Forming) (rxn32058_c), EC 6.3.4.2
   ATP + NH3 + UTP => ADP + Phosphate + CTP + 2 H+  (cytosol)
   Genes: hse:Hsero_2772

8. Uridine triphosphate pyrophosphohydrolase (rxn00463_c), EC 3.6.1.19, 3.6.1.8
   H2O + UTP => PPi + 2 H+ + UMP  (cytosol)
   Genes: hco:LOKO_01610

9. Ump Kinase (rxn32095_c), EC 2.7.4.14, 2.7.4.22, 2.7.4.4
   ATP + H+ + UMP <=> ADP + UDP  (cytosol)
   Genes: hse:Hsero_2180 or hse:Hsero_3690

10. Rxnqt-4150 (rxn31059_c), EC 3.1.3.5
   H2O + UMP => Uridine + Phosphate  (cytosol)
   Genes: hse:Hsero_2962 or cga:Celgi_1959 or hse:Hsero_4237 or hip:CGSHiEE_04680 or mdv:C5Q96_06450

11. Cytidine Deaminase (rxn33463_c), EC 3.5.4.5
   H2O + H+ + Cytidine <=> NH3 + Uridine  (cytosol)
   Genes: dau:Daud_2046

12. Uridine:Phosphate Alpha-D-Ribosyltransferase (rxn01366_c), EC 2.4.2.2, 2.4.2.3
   Phosphate + Uridine <=> Uracil + Ribose 1-phosphate  (cytosol)
   Genes: hsz:ACP92_07165

13. UMP diphosphorylase (rxn29942_c), EC 2.4.2.9
   Uracil + PRPP => UMP + PPi + H+  (cytosol)
   Genes: hse:Hsero_0466 or hse:Hsero_0700

14. Cytidine:orthophosphate alpha-D-ribosyltransferase (rxn01648_c), EC 2.4.2.2
   Cytosine + Ribose 1-phosphate => Phosphate + Cytidine  (cytosol)
   Genes: hsz:ACP92_07165

15. Atp:2'-Deoxy-5-Hydroxymethylcytidine-5'-Diphosphate Phosphotransferase (rxn00107_c), EC 2.7.4.6
   2'-Deoxy-5-hydroxymethylcytidine-5'-diphosphate + ATP <=> 2'-Deoxy-5-hydroxymethylcytidine-5'-triphosphate + ADP  (cytosol)
   Genes: hse:Hsero_2956

16. Cytidylate Kinase (rxn27766_c), EC 2.7.4.14, 2.7.4.25
   CMP + ATP + H+ <=> ADP + CDP  (cytosol)
   Genes: hse:Hsero_3690

17. 2'-Deoxycytidine diphosphate:oxidized-thioredoxin 2'-oxidoreductase (rxn30430_c), EC 1.17.4.1
   CDP + trdrd <=> H2O + dCDP + trdox  (cytosol)
   Genes: ala:BFG52_12610 or hse:Hsero_0380 or hse:Hsero_0381

18. Dcdp Phosphotransferase (rxn32308_c), EC 2.7.4.6
   dCDP + ATP <=> dCTP + ADP  (cytosol)
   Genes: hse:Hsero_2956

19. dCTP nucleotidohydrolase (rxn01222_c), EC 3.6.1.12, 3.6.1.65, 3.6.1.9
   dCTP + H2O => PPi + 2 H+ + dCMP  (cytosol)
   Genes: hse:Hsero_0516

20. Cytidylate Kinase (rxn28376_c), EC 2.7.4.14, 2.7.4.25
   dCMP + ATP + H+ <=> ADP + dCDP  (cytosol)
   Genes: hse:Hsero_3690

21. dCDP nucleotidohydrolase (rxn01221_c), EC 3.6.1.12, 3.6.1.6
   H2O + dCDP => Phosphate + 2 H+ + dCMP  (cytosol)
   Genes: hse:Hsero_0516

22. 5'-Nucleotidase (Dcmp) (rxn29952_c), EC 3.1.3.-, 3.1.3.5
   H2O + dCMP => Deoxycytidine + Phosphate  (cytosol)
   Genes: hse:Hsero_2962 or cga:Celgi_1959 or hse:Hsero_4237 or hip:CGSHiEE_04680 or mdv:C5Q96_06450

23. Deoxycytidine aminohydrolase (rxn01800_c), EC 3.5.4.14, 3.5.4.5
   H2O + H+ + Deoxycytidine <=> NH3 + Deoxyuridine  (cytosol)
   Genes: dau:Daud_2046

24. Dctp Deaminase (rxn32567_c), EC 3.5.4.13
   H2O + H+ + dCTP <=> NH3 + dUTP  (cytosol)
   Genes: hse:Hsero_3455

25. Dudp Phosphotransferase (rxn33340_c), EC 2.7.4.6
   dUDP + ATP <=> dUTP + ADP  (cytosol)
   Genes: hse:Hsero_2956

26. Dutp Pyrophosphatase (rxn32257_c), EC 3.6.1.19, 3.6.1.23
   H2O + dUTP => PPi + 2 H+ + dUMP  (cytosol)
   Genes: hse:Hsero_1401 or cst:CLOST_0588 or hse:Hsero_2134

27. ATP:dUMP phosphotransferase (rxn30447_c), EC 2.7.4.4, 2.7.4.9
   dUMP + ATP + H+ <=> ADP + dUDP  (cytosol)
   Genes: bos:BSY19_5255 or hse:Hsero_2601

28. 2'-Deoxyuridine 5'-diphosphate:oxidized-thioredoxin (rxn30431_c), EC 1.17.4.1
   UDP + trdrd <=> H2O + dUDP + trdox  (cytosol)
   Genes: ala:BFG52_12610 or hse:Hsero_0380 or hse:Hsero_0381

29. Thioredoxin Reductase (Nadph) (rxn32758_c), EC 1.6.4.5, 1.8.1.9
   trdox + NADPH + H+ <=> trdrd + NADP  (cytosol)
   Genes: mhad:B586_16720 or sfu:Sfum_3874 or hse:Hsero_1624 or vff:VITFI_CDS1211 or hse:Hsero_1902 or ipo:Ilyop_2474 or cceu:CBR64_10230

30. 5'-Nucleotidase (Dump) (rxn29956_c), EC 3.1.3.5
   H2O + dUMP => Deoxyuridine + Phosphate  (cytosol)
   Genes: hse:Hsero_2962 or cga:Celgi_1959 or hse:Hsero_4237 or hip:CGSHiEE_04680 or mdv:C5Q96_06450

31. 5,10-Methylenetetrahydrofolate:dUMP C-methyltransferase (rxn32556_c), EC 2.1.1.45
   5-10-Methylenetetrahydrofolate + dUMP => Dihydrofolate + dTMP  (cytosol)
   Genes: hse:Hsero_3444

32. Thymidylate Kinase (rxn33672_c), EC 2.7.4.12, 2.7.4.13, 2.7.4.9
   dTMP + ATP + H+ <=> ADP + dTDP  (cytosol)
   Genes: bos:BSY19_5255 or hse:Hsero_2601

33. Dtdp Phosphotransferase (rxn32898_c), EC 2.7.4.6
   dTDP + ATP <=> TTP + ADP  (cytosol)
   Genes: hse:Hsero_2956

34. 5'-nucleotidase (dTMP) (rxn29955_c), EC 3.1.3.35, 3.1.3.5
   H2O + dTMP => Thymidine + Phosphate  (cytosol)
   Genes: hse:Hsero_2962 or cga:Celgi_1959 or hse:Hsero_4237 or hip:CGSHiEE_04680 or mdv:C5Q96_06450

35. Thymidine:Phosphate Deoxy-Alpha-D-Ribosyltransferase (rxn01146_c), EC 2.4.2.2, 2.4.2.4
   Phosphate + Thymidine <=> deoxyribose-1-phosphate + Thymine  (cytosol)
   Genes: hsz:ACP92_07165

36. ODCase (rxn38244_c), EC 4.1.1.23
   Orotidylic acid + H+ => CO2 + UMP  (cytosol)
   Genes: hse:Hsero_3365

37. Beta-ureidopropionase (rxn33392_c), EC 3.5.1.6
   3-Ureidopropanoate + H2O + 2 H+ => CO2 + NH3 + beta-Alanine  (cytosol)
   Genes: hse:Hsero_4654

38. 3-Ureidoisobutyrate amidohydrolase (rxn15490_c), EC 3.5.1.6
   3-Ureidoisobutyrate + H2O + 2 H+ => L-3-Amino-isobutyrate + CO2 + NH3  (cytosol)
   Genes: hse:Hsero_4654

39. Cytidine-5'-Monophosphate Phosphohydrolase (rxn32982_c), EC 3.1.3.5, 3.1.3.91
   H2O + CMP => Cytidine + Phosphate  (cytosol)
   Genes: hse:Hsero_2962 or cga:Celgi_1959 or hse:Hsero_4237 or hip:CGSHiEE_04680 or mdv:C5Q96_06450

40. CARBPSYN-RXN (rxn38060_c), EC 6.3.5.5
   H2O + 2 ATP + L-Glutamine + H2CO3 => Carbamoylphosphate + 2 ADP + Phosphate + L-Glutamate + 2 H+  (cytosol)
   Genes: hse:Hsero_1379 or haxi:HAALTHF_04080n or hse:Hsero_1378

41. ASPCARBTRANS-RXN (rxn35448_c), EC 2.1.3.2
   L-Aspartate + Carbamoylphosphate => N-Carbamoyl-L-aspartate + Phosphate + H+  (cytosol)
   Genes: hse:Hsero_0467

42. Dihydroorotase (rxn35449_c), EC 3.5.2.3
   H+ + N-Carbamoyl-L-aspartate <=> S-Dihydroorotate + H2O  (cytosol)
   Genes: hse:Hsero_0469 or hse:Hsero_3853

43. (S)-dihydroorotate:quinone oxidoreductase (rxn31423_c), EC 1.3.5.2
   S-Dihydroorotate + Chinone <=> Orotate + Quinol  (cytosol)
   Genes: hse:Hsero_3224

44. (S)-Dihydroorotate:Nad+ Oxidoreductase (rxn01361_c), EC 1.3.1.14, 1.3.3.2
   NAD + S-Dihydroorotate <=> NADH + H+ + Orotate  (cytosol)
   Genes: metc:MTCT_1105

45. OPRT (rxn38243_c), EC 2.4.2.10
   PPi + H+ + Orotidylic acid <=> PRPP + Orotate  (cytosol)
   Genes: hse:Hsero_4675

46. (Z)-3-ureidoacrylate-peracid amidohydrolase (rxn16794_c), EC 3.5.1.-, 3.5.1.110
   (2Z)-3-(carbamoylamino)prop-2-eneperoxoic acid + H2O <=> (2Z)-3-aminoprop-2-eneperoxoic acid + H+ + Carbamate  (cytosol)
   Genes: pri:PRIO_2645 or sen:SACE_1113 or emx:FKV68_13425

47. Ureidoacrylate Amidohydrolase (rxn16826_c), EC 3.5.1.110
   (2Z)-3-(carbamoylamino)prop-2-enoate + H2O => (2Z)-3-aminoprop-2-enoate + H+ + Carbamate  (cytosol)
   Genes: pri:PRIO_2645 or sen:SACE_1113 or emx:FKV68_13425

48. Udpglucose Pyrophosphohydrolase (rxn29978_c), EC 3.6.1.45, 3.6.1.8, 3.6.1.9
   H2O + UDP-glucose => 2 H+ + Glucose-1-phosphate + UMP  (cytosol)
   Genes: hco:LOKO_01610

49. Cytidine-5'-Monophosphate Phosphoribohydrolase (rxn15049_c), EC 3.2.2.10
   H2O + CMP <=> Cytosine + alpha-D-Ribose 5-phosphate  (cytosol)
   Genes: pao:Pat9b_3110

Genes: hse:Hsero_1222, mms:mma_2462, kit:CFP65_4742, nib:GU926_07465, hse:Hsero_2956, hse:Hsero_0466, hse:Hsero_0700, mhad:B586_16720, sfu:Sfum_3874, hse:Hsero_1624, vff:VITFI_CDS1211, hse:Hsero_1902, ipo:Ilyop_2474, cceu:CBR64_10230, hse:Hsero_2180, hse:Hsero_3690, bos:BSY19_5255, hse:Hsero_2601, hse:Hsero_3365, hse:Hsero_4654, hse:Hsero_2962, cga:Celgi_1959, hse:Hsero_4237, hip:CGSHiEE_04680, mdv:C5Q96_06450, dau:Daud_2046, hse:Hsero_1379, haxi:HAALTHF_04080n, hse:Hsero_1378, hse:Hsero_0467, hse:Hsero_0516, pri:PRIO_2645, sen:SACE_1113, emx:FKV68_13425, hse:Hsero_1401, cst:CLOST_0588, hse:Hsero_2134, ala:BFG52_12610, hse:Hsero_0380, hse:Hsero_0381, hse:Hsero_2772, hse:Hsero_0469, hse:Hsero_3853, hse:Hsero_3224, hco:LOKO_01610, metc:MTCT_1105, hse:Hsero_3455, pao:Pat9b_3110, hse:Hsero_4675, hse:Hsero_3444, hsz:ACP92_07165